GCM_P1_P5 (itsamit/GCM): Tyrosine metabolism
Organism: an organism or community that the file does not name
9 reactions and 13 genes.
The model file names no subsystems; reactions are grouped by the subsystem or pathway that their identifiers have in BiGG, VMH, KEGG or MetaCyc, so a group may be only a fragment of its pathway.

1. Homogentisate:oxygen 1,2-oxidoreductase (decyclizing), EC 1.13.11.5
   Homogentisate + O2 <=> 4-Maleylacetoacetate + H+  (c0bsp)
   Genes: fig|6666666.1000596.peg.4832

2. S-Adenosyl-L-methionine:tyramine N-methyltransferase, EC 2.1.1.27
   Tyramine + S-Adenosyl-L-methionine <=> N-Methyltyramine + S-Adenosyl-homocysteine + H+  (c0bsp)
   Genes: fig|6666666.1000596.peg.2408

3. 3,4-Dihydroxyphenylethyleneglycol:NAD+ oxidoreductase, EC 1.1.1.1
   3,4-Dihydroxyphenylethyleneglycol + NAD <=> 3,4-Dihydroxymandelaldehyde + NADH + H+  (c0bsp)
   Genes: fig|6666666.1000596.peg.3344 or fig|6666666.1000596.peg.1282 or fig|6666666.1000596.peg.1597 or fig|6666666.1000596.peg.4447

4. rxn01203, EC 4.1.2.-
   2,4-Dihydroxyhept-2-enedioate => Pyruvate + 4-Oxobutanoate  (c0ml)
   Genes: fig|6666666.1000594.peg.1271

5. 5-carboxymethyl-2-hydroxymuconic-semialdehyde:NAD+ oxidoreductase, EC 1.1.1.312, 1.2.1.45, 1.2.1.60
   5-Carboxymethyl-2-hydroxymuconic + H2O + NAD => NADH + 2 H+ + 5-Carboxymethyl-2-hydroxymuconate  (c0ml)
   Genes: fig|6666666.1000594.peg.1275

6. 5 Carboxymethyl 2 hydroxymuconate delta2 delta4 2 oxo delta3 isomerase, EC 5.3.3.10
   5-Carboxymethyl-2-hydroxymuconate <=> 5-Carboxy-2-oxohept-3-enedioate  (c0ml)
   Genes: fig|6666666.1000594.peg.1277

7. 5-Oxopent-3-ene-1,2,5-tricarboxylate carboxy-lyase, EC 4.1.1.68
   H+ + 5-Carboxy-2-oxohept-3-enedioate => 2-Hydroxyhepta-2,4-dienedioate + CO2  (c0ml)
   Genes: fig|6666666.1000594.peg.99

8. rxn02883, EC 4.2.1.-
   2,4-Dihydroxyhept-2-enedioate => 2-Oxohept-3-enedioate + H2O  (c0ml)
   Genes: fig|6666666.1000594.peg.1272

9. 3,4-Dihydroxyphenylethyleneglycol:NAD+ oxidoreductase, EC 1.1.1.1
   3,4-Dihydroxyphenylethyleneglycol + NAD <=> 3,4-Dihydroxymandelaldehyde + NADH + H+  (c0ml)
   Genes: fig|6666666.1000594.peg.1047 or fig|6666666.1000594.peg.922

Genes: fig|6666666.1000596.peg.4832, fig|6666666.1000596.peg.2408, fig|6666666.1000596.peg.3344, fig|6666666.1000596.peg.1282, fig|6666666.1000596.peg.1597, fig|6666666.1000596.peg.4447, fig|6666666.1000594.peg.1271, fig|6666666.1000594.peg.1277, fig|6666666.1000594.peg.1275, fig|6666666.1000594.peg.1272, fig|6666666.1000594.peg.99, fig|6666666.1000594.peg.1047, fig|6666666.1000594.peg.922